Pathway: Terpenoid backbone biosynthesis - Halodesulfurarchaeum formicicum HSR6
KEGG pathway hhsr00900
Organism: Halodesulfurarchaeum formicicum HSR6 (Prokaryotes > Archaea > Methanobacteriota > Halodesulfurarchaeum)
The steps and any description are KEGG's general ones. This genome's genes are matched to them by orthology.
Class: Metabolism > Metabolism of terpenoids and polyketides

C5 isoprenoid biosynthesis, mevalonate pathway, archaea (module M00849, complete in this genome):
1. Acetyl-CoA <=> Acetoacetyl-CoA. 2 Acetyl-CoA <=> CoA + Acetoacetyl-CoA (R00238, EC 2.3.1.9). Catalysed by acetyl-CoA C-acetyltransferase: atoB (HSR6_1200).
2. Acetoacetyl-CoA + Acetyl-CoA => (S)-3-Hydroxy-3-methylglutaryl-CoA. (S)-3-Hydroxy-3-methylglutaryl-CoA + CoA <=> Acetyl-CoA + H2O + Acetoacetyl-CoA (R01978, EC 2.3.3.10). Catalysed by hydroxymethylglutaryl-CoA synthase: mvaB (HSR6_0481).
3. (S)-3-Hydroxy-3-methylglutaryl-CoA <=> (R)-Mevalonate. (R)-Mevalonate + CoA + 2 NAD+ <=> (S)-3-Hydroxy-3-methylglutaryl-CoA + 2 NADH + 2 H+ (R02081, EC 1.1.1.88). Catalysed by hydroxymethylglutaryl-CoA reductase: hmgA (HSR6_0034).
4. (R)-Mevalonate => (R)-5-Phosphomevalonate. ATP + (R)-Mevalonate <=> ADP + (R)-5-Phosphomevalonate (R02245, EC 2.7.1.36). Catalysed by mevalonate kinase: mvk (HSR6_0791).
5. (R)-5-Phosphomevalonate => trans-Anhydromevalonate 5-phosphate. (R)-5-Phosphomevalonate <=> trans-Anhydromevalonate 5-phosphate + H2O (R12894, EC 4.2.1.182). Catalysed by phosphomecalonate degydratase small subunit: HSR6_1074; phosphomecalonate degydratase large subunit: HSR6_1073.
6. trans-Anhydromevalonate 5-phosphate => Isopentenyl phosphate. trans-Anhydromevalonate 5-phosphate <=> Isopentenyl phosphate + CO2 (R12895, EC 4.1.1.126). Catalysed by flavin prenyltransferase: ubiX (HSR6_1075); anhydromevalonate phosphate decarboxylase: ubiD (HSR6_1072).
Alternative to steps 5-6: (R)-5-Phosphomevalonate => Isopentenyl phosphate. (R)-5-Phosphomevalonate + ATP <=> Isopentenyl phosphate + ADP + Orthophosphate + CO2 (R10561, EC 4.1.1.99). Catalysed by phosphomevalonate decarboxylase: mvaD (HSR6_1076), pmd (HSR6_1831).
7. From the product of step 3: (R)-Mevalonate => (R)-Mevalonate 3-phosphate. Reaction R10779. No gene is listed for this step.
8. (R)-Mevalonate 3-phosphate => (R)-Mevalonate 3,5-bisphosphate. Reaction R10780. No gene is listed for this step.
9. (R)-Mevalonate 3,5-bisphosphate => Isopentenyl phosphate. Reaction R10781. No gene is listed for this step.
10. Isopentenyl phosphate => Isopentenyl diphosphate. ATP + Isopentenyl phosphate <=> ADP + Isopentenyl diphosphate (R10093, EC 2.7.4.26). Catalysed by isopentenyl phosphate kinase: HSR6_0790.
11. Isopentenyl diphosphate <=> Dimethylallyl diphosphate (R01123, EC 5.3.3.2). Catalysed by isopentenyl-diphosphate Delta-isomerase: idi (HSR6_0278).

C10-C20 isoprenoid biosynthesis, bacteria (module M00364, complete in this genome):
1. Dimethylallyl diphosphate + Isopentenyl diphosphate => Geranyl diphosphate. Dimethylallyl diphosphate + Isopentenyl diphosphate <=> Diphosphate + Geranyl diphosphate (R01658, EC 2.5.1.1). Catalysed by geranylgeranyl diphosphate synthase, type I: idsA (HSR6_0788), idsA2 (HSR6_1068), idsA3 (HSR6_1886).
2. Geranyl diphosphate + Isopentenyl diphosphate => trans,trans-Farnesyl diphosphate. Geranyl diphosphate + Isopentenyl diphosphate <=> Diphosphate + trans,trans-Farnesyl diphosphate (R02003, EC 2.5.1.10). Catalysed by geranylgeranyl diphosphate synthase, type I: idsA, idsA2, idsA3.
3. trans,trans-Farnesyl diphosphate + Isopentenyl diphosphate => Geranylgeranyl diphosphate. trans,trans-Farnesyl diphosphate + Isopentenyl diphosphate <=> Diphosphate + Geranylgeranyl diphosphate (R02061, EC 2.5.1.29). Catalysed by geranylgeranyl diphosphate synthase, type I: idsA, idsA2, idsA3.

Further reactions:
trans,trans-Farnesyl diphosphate => di-trans,poly-cis-Undecaprenyl diphosphate. trans,trans-Farnesyl diphosphate + 8 Isopentenyl diphosphate <=> di-trans,poly-cis-Undecaprenyl diphosphate + 8 Diphosphate (R06447, EC 2.5.1.31). Catalysed by undecaprenyl diphosphate synthase: uppS (HSR6_0383).
Geranylgeranyl diphosphate => tritrans,heptacis-Undecaprenyl diphosphate. Geranylgeranyl diphosphate + 7 Isopentenyl diphosphate <=> 7 Diphosphate + tritrans,heptacis-Undecaprenyl diphosphate (R09730, EC 2.5.1.89). Catalysed by tritrans,polycis-undecaprenyl-diphosphate synthase [geranylgeranyl-diphosphate specific]: uppS2 (HSR6_0392).

Modules complete in this genome:
C10-C20 isoprenoid biosynthesis, bacteria (M00364)
C10-C20 isoprenoid biosynthesis, archaea (M00365)
C5 isoprenoid biosynthesis, mevalonate pathway, archaea (M00849)
